Heme synthesis in Bacillus cereus AND1407
Subsystem of AGORA2 Bacillus cereus AND1407, a genome-scale metabolic model of Bacillus cereus AND1407, version 2.01. It holds 10 reactions and 16 genes.

- L-Glutamate 1-semialdehyde <-> 5-Amino-4-oxopentanoate in the cytosol. glutamate-1-semialdehyde aminotransferase (EC 5.4.3.8), encoded by IC5_RS13205 or IC5_RS23095.
- 2 5-Amino-4-oxopentanoate -> 2 H2O + H+ + Porphobilinogen in the cytosol. Porphobilinogen Synthase (EC 4.2.1.24), encoded by IC5_RS13200.
- H2O + 4 Porphobilinogen -> Hydroxymethylbilane + 4 Ammonium in the cytosol. Hydroxymethylbilane Synthase (EC 2.5.1.61, 4.3.1.8), encoded by IC5_RS13190.
- Hydroxymethylbilane -> H2O + Uroporphyrinogen III in the cytosol. Uroporphyrinogen-Iii Synthase (EC 4.2.1.75), encoded by (IC5_RS05970 or WP_000992370.1 or IC5_RS13195) or (WP_000598128.1 or IC5_RS06750).
- 4 H+ + Uroporphyrinogen III -> 4 CO2 + Coproporphyrinogen III in the cytosol. Uroporphyrinogen Decarboxylase (Uroporphyrinogen Iii) (EC 4.1.1.37), encoded by IC5_RS01095.
- Coproporphyrinogen III + 2 H+ + O2 -> 2 CO2 + 2 H2O + Protoporphyrinogen IX in the cytosol. Coproporphyrinogen Oxidase (O2 Required) (EC 1.3.3.3), encoded by IC5_RS14295.
- 3 O2 + 2 Protoporphyrinogen IX -> 6 H2O + 2 Protoporphyrin in the cytosol. protoporphyrin hydrolase (EC 1.3.3.4), encoded by IC5_RS07075 or IC5_RS01105.
- Fe2+ + Protoporphyrin -> 2 H+ + Protoheme in the cytosol. Ferrochelatase, Cytosol, encoded by IC5_RS01100 or IC5_RS01495.
- Farnesyl diphosphate + H2O + Protoheme -> Heme O + Diphosphate in the cytosol. Heme O synthase (EC 2.5.1.-), encoded by IC5_RS16610.
- UroporphyrinogenI + 4 H+ -> 4 CO2 + Coproporphyrinogen I in the cytosol. uroporphyrinogen decarboxylase (uroporphyrinogen I) (EC 4.1.1.37), encoded by IC5_RS01095.